AGORA2 Escherichia coli 2729250: Methane metabolism
Organism: Escherichia coli 2729250
5 reactions and 6 genes.

1. 6-phospho-3-hexuloisomerase, EC 5.3.1.27
   D-arabino-6-Phospho-hex-3-ulose <=> D-Fructose 6-phosphate  (cytosol)
   Genes: WP_001149592.1 or EC2729250_RS19805
   MetaNetX MNXR85335

2. alpha,beta-Dihydroxyethyl-TPP:formaldehyde glycolaldehydetransferase
   alpha,beta-Dihydroxyethyl-ThDP + formaldehyde <=> glycerone + H+ + Thiamine diphosphate  (cytosol)
   Genes: WP_000006806.1

3. D-Xylulose-5-phosphate:formaldehyde glycolaldehydetransferase
   formaldehyde + D-xylulose 5-phosphate(2-) <=> glycerone + Glyceraldehyde 3-phosphate  (cytosol)
   Genes: WP_000006806.1

4. formaldehyde dehydrogenase, EC 1.1.1, 1.1.1.284
   hydroxymethylglutathione + NAD+ <=> S-formylglutathionate(1-) + H+ + NADH  (cytosol)
   Genes: WP_000842102.1 or EC2729250_RS01760
   MetaNetX MNXR2062

5. S-(hydroxymethyl)glutathione:NADP+ oxidoreductase, EC 1.1.1.284
   S-(hydroxymethyl)glutathione(1-) + NADP+ <=> S-formylglutathionate(1-) + H+ + NADPH  (cytosol)
   Genes: WP_001736178.1 or (WP_000842102.1 or EC2729250_RS01760)
   MetaNetX MNXR8605